A KEGG organism pathway
Organism: Staphylococcus epidermidis SEI (Prokaryotes > Bacteria > Bacilli > Staphylococcus)
Projected from a reference pathway through KEGG orthologs, so not all of it need apply to this organism.

Genes
* DP17_523: exonuclease, DNA polymerase III, epsilon subunit family domain protein [K02342; EC 2.7.7.7]
* dnaE (DP17_332): DNA polymerase III subunit alpha [K02337; EC 2.7.7.7]
* polC (DP17_2270): DNA polymerase III, alpha subunit, Gram-positive type [K03763; EC 2.7.7.7]
* dnaX (DP17_1532): DNA polymerase III, subunit gamma and tau [K02343; EC 2.7.7.7]
* DP17_1542: DNA polymerase III, delta subunit [K02341; EC 2.7.7.7]
* holA (DP17_230): DNA polymerase III, delta subunit [K02340; EC 2.7.7.7]
* dnaN (DP17_1397): DNA polymerase III, beta subunit [K02338; EC 2.7.7.7]
* dnaB (DP17_1383): replicative DNA helicase [K02314; EC 5.6.2.3]
* dnaG (DP17_206): DNA primase [K02316; EC 2.7.7.101]
* ssb (DP17_1448): single-stranded DNA-binding family protein [K03111]
* ssb (DP17_639): single-stranded DNA-binding family protein [K03111]
* DP17_92: RNase H family protein [K03469; EC 3.1.26.4]
* DP17_2252: ribonuclease HII family protein [K03470; EC 3.1.26.4]
* rnhC (DP17_2165): ribonuclease HIII [K03471; EC 3.1.26.4]
* polA (DP17_321): DNA polymerase I [K02335; EC 2.7.7.7]
* ligA (DP17_533): DNA ligase, NAD-dependent [K01972; EC 6.5.1.2]

Name of this pathway: DNA replication - Staphylococcus epidermidis SEI
KEGG pathway seps03030
Class: Genetic Information Processing > Replication and repair
